Bisphenol degradation in Azoarcus sp. (strain BH72)
Subsystem of Path2Models BMID000000140289, a genome-scale metabolic model of Azoarcus sp. (strain BH72). It holds 7 reactions and 4 genes.
The model assigns no subsystems; reactions are grouped by the KEGG pathway of their KEGG reaction, so a group may be only a fragment of its pathway. Arrows are two-way because the pipeline did not curate directions.

- Bis(4-hydroxyphenyl)methane <=> Bis(4-hydroxyphenyl)methanol in the intracellular. R09102 (EC 1.14.-.-), encoded by azo2527.
- 4,4'-Dihydroxybenzophenone <=> 4-Hydroxyphenyl-4-hydroxybenzoate in the intracellular. R09104 (EC 1.14.-.-), encoded by azo2527.
- H2O + 2,2-bis(4-hydroxyphenyl)-1-propanol + NAD(+) <=> H(+) + NADH(2-) + bisphenol A + dioxygen in the intracellular. R06884 (EC 1.14.13.-), encoded by azo1939.
- H2O + 1,2-bis(4-hydroxyphenyl)propan-2-ol + NAD(+) <=> H(+) + NADH(2-) + bisphenol A + dioxygen in the intracellular. R06883 (EC 1.14.-.-), encoded by azo2527.
- H2O + 2,3-Bis(4-hydroxyphenyl)-1,2-propanediol + NAD(+) <=> H(+) + NADH(2-) + 2,2-bis(4-hydroxyphenyl)-1-propanol + dioxygen in the intracellular. R06888 (EC 1.14.-.-), encoded by azo2527.
- H(+) + NADH(2-) + 4'-hydroxyacetophenone <=> 4-(1-hydroxyethyl)phenol + NAD(+) in the intracellular. R06891 (EC 1.1.1.-), encoded by azo2148 or azo2535.
- H2O + NADP(+) + 4-(1-hydroxyethyl)phenol <=> H(+) + dioxygen + NADPH + 4-ethylphenol in the intracellular. R06890 (EC 1.14.13.-), encoded by azo1939.